Pentose phosphate pathway in Clostridium botulinum E3 str Alaska E43
Subsystem of AGORA2 Clostridium botulinum E3 str Alaska E43, a genome-scale metabolic model of Clostridium botulinum E3 str Alaska E43, version 2.01. It holds 16 reactions and 35 genes.

1. Deoxyribokinase, EC 2.7.1.15
   ATP + 2-deoxy-D-ribose → 2-deoxy-D-ribose 5-phosphate(2-) + ADP + H+  (cytosol)
   Genes: WP_012449752.1 or CLH_RS06980 or CLH_RS15630

2. 2-Deoxy-D-ribose-5-phosphate acetaldehyde-lyase, EC 4.1.2.4
   2-deoxy-D-ribose 5-phosphate(2-) ⇌ Acetaldehyde + Glyceraldehyde 3-phosphate  (cytosol)
   Genes: CLH_RS03375

3. Transaldolase, EC 2.2.1.2
   Glyceraldehyde 3-phosphate + Sedoheptulose 7-phosphate ⇌ D-Erythrose 4-phosphate + D-Fructose 6-phosphate  (cytosol)
   Genes: 508767.5.1429_41.peg or 508767.5.354_41.peg

4. Sedoheptulose 1,7-bisphosphate D-glyceraldehyde-3-phosphate-lyase, EC 4.1.2.13
   Sedoheptulose 1,7-bisphosphate ⇌ Dihydroxyacetone phosphate + D-Erythrose 4-phosphate  (cytosol)
   Genes: CLH_RS13780

5. Transketolase, EC 2.2.1.1
   D-Erythrose 4-phosphate + D-xylulose 5-phosphate(2-) ⇌ D-Fructose 6-phosphate + Glyceraldehyde 3-phosphate  (cytosol)
   Genes: 508767.5.1426_44.peg or 508767.5.1427_43.peg or 508767.5.3016_43.peg or 508767.5.3017_44.peg or 508767.5.3193_43.peg or 508767.5.3194_44.peg

6. D-xylulose-5-phosphate:thiamin diphosphate glycolaldehydetransferase
   H+ + Thiamine diphosphate + D-xylulose 5-phosphate(2-) ⇌ alpha,beta-Dihydroxyethyl-ThDP + Glyceraldehyde 3-phosphate  (cytosol)
   Genes: WP_012450153.1 or WP_012449996.1

7. Transketolase, EC 2.2.1.1
   alpha-D-Ribose 5-phosphate + D-xylulose 5-phosphate(2-) ⇌ Glyceraldehyde 3-phosphate + Sedoheptulose 7-phosphate  (cytosol)
   Genes: 508767.5.1426_44.peg or 508767.5.1427_43.peg or 508767.5.3016_43.peg or 508767.5.3017_44.peg or 508767.5.3193_43.peg or 508767.5.3194_44.peg

8. ATPSedoheptulose 7-phosphate 1-phosphotransferase, EC 2.7.1.11
   ATP + Sedoheptulose 7-phosphate → ADP + H+ + Sedoheptulose 1,7-bisphosphate  (cytosol)
   Genes: (CLH_RS14865 or WP_003372709.1) or CLH_RS08850

9. 2-Deoxy-D-Ribose 1-Phosphate 1, 5-Phosphomutase Ec:5.4.2.7
   2-Deoxy-D-ribose 1-phosphate ⇌ 2-deoxy-D-ribose 5-phosphate(2-)  (cytosol)
   Genes: CLH_RS07250 or WP_012450068.1

10. Phosphopentomutase, EC 5.4.2.-, 5.4.2.2, 5.4.2.7
   alpha-D-Ribose 1-phosphate ⇌ alpha-D-Ribose 5-phosphate  (cytosol)
   Genes: CLH_RS07250 or WP_012450068.1

11. Phosphoribosylpyrophosphate Synthetase, EC 2.7.6.1
   ATP + alpha-D-Ribose 5-phosphate ⇌ AMP + H+ + 5-Phospho-alpha-D-ribose 1-diphosphate  (cytosol)
   Genes: CLH_RS09765 or CLH_RS00680 or WP_012449430.1

12. Ribose-5-Phosphate Isomerase, EC 5.3.1.6
   alpha-D-Ribose 5-phosphate ⇌ D-ribulose 5-phosphate(2-)  (cytosol)
   Genes: 508767.5.420_40.peg

13. Ribulose 5-Phosphate 3-Epimerase, EC 5.1.3.1
   D-ribulose 5-phosphate(2-) ⇌ D-xylulose 5-phosphate(2-)  (cytosol)
   Genes: (WP_003370389.1 or CLH_RS05685) or (WP_012450435.1 or WP_012450278.1 or CLH_RS15480 or CLH_RS14460 or CLH_RS15395 or WP_012450165.1)

14. Ribokinase, EC 2.7.1.15
   ATP + D-ribose → ADP + H+ + alpha-D-Ribose 5-phosphate  (cytosol)
   Genes: CLH_RS15630 or CLH_RS06980 or WP_012449752.1

15. D-Ribulokinase, EC 2.7.1.47
   ATP + D-ribulose → ADP + H+ + D-ribulose 5-phosphate(2-)  (cytosol)
   Genes: WP_012449569.1 or CLH_RS13745

16. Xylitol Dehydrogenase (D-Xyulose-Forming), EC 1.1.1.9
   NAD+ + xylitol ⇌ H+ + NADH + D-xylulose  (cytosol)
   Genes: CLH_RS14420

Genes: WP_012449752.1, CLH_RS06980, CLH_RS15630, CLH_RS03375, CLH_RS13780, CLH_RS14865, WP_003372709.1, CLH_RS08850, CLH_RS07250, WP_012450068.1, CLH_RS09765, CLH_RS00680, WP_012449430.1, WP_012449569.1, CLH_RS13745, WP_003370389.1, CLH_RS05685, WP_012450435.1, WP_012450278.1, CLH_RS15480, CLH_RS14460, CLH_RS15395, WP_012450165.1, 508767.5.420_40.peg, 508767.5.1429_41.peg, 508767.5.354_41.peg, WP_012450153.1, WP_012449996.1, 508767.5.1426_44.peg, 508767.5.1427_43.peg, 508767.5.3016_43.peg, 508767.5.3017_44.peg, 508767.5.3193_43.peg, 508767.5.3194_44.peg, CLH_RS14420